Pathway: Biosynthesis of amino acids - Providencia stuartii MRSN 2154
KEGG pathway psi01230
Organism: Providencia stuartii MRSN 2154 (Prokaryotes > Bacteria > Enterobacteria > Providencia)
Derived from the reference map by orthology, which does not show that the pathway is active here.
Class: Pathway map

Valine/isoleucine biosynthesis, pyruvate => valine / 2-oxobutanoate => isoleucine (module M00019, complete in this genome)
Step 1: Pyruvate => (S)-2-Acetolactate. (S)-2-Acetolactate + CO2 <=> 2 Pyruvate (R00226, EC 2.2.1.6). Catalysed by acetolactate synthase I/II/III large subunit: S70_03925, S70_07870, S70_11580, S70_18980; acetolactate synthase I/III small subunit: ilvH (S70_03920), S70_07865; acetolactate synthase II small subunit: ilvM (S70_11585).
Step 2: (S)-2-Acetolactate <=> 3-Hydroxy-3-methyl-2-oxobutanoic acid (R05071, EC 1.1.1.86). Catalysed by ketol-acid reductoisomerase: S70_11610.
Step 3: 3-Hydroxy-3-methyl-2-oxobutanoic acid => (R)-2,3-Dihydroxy-3-methylbutanoate. (R)-2,3-Dihydroxy-3-methylbutanoate + NADP+ <=> 3-Hydroxy-3-methyl-2-oxobutanoic acid + NADPH + H+ (R04440, EC 1.1.1.86). Catalysed by ketol-acid reductoisomerase: S70_11610.
  Alternative to steps 2-3: (S)-2-Acetolactate => (R)-2,3-Dihydroxy-3-methylbutanoate. (R)-2,3-Dihydroxy-3-methylbutanoate + NADP+ <=> (S)-2-Acetolactate + NADPH + H+ (R04439, EC 1.1.1.86). Catalysed by ketol-acid reductoisomerase: S70_11610.
Step 4: (R)-2,3-Dihydroxy-3-methylbutanoate => 3-Methyl-2-oxobutanoic acid. (R)-2,3-Dihydroxy-3-methylbutanoate <=> 3-Methyl-2-oxobutanoic acid + H2O (R04441, EC 4.2.1.9). Catalysed by dihydroxy-acid dehydratase: S70_11595.
Step 5: 3-Methyl-2-oxobutanoic acid <=> L-Valine. L-Valine + 2-Oxoglutarate <=> 3-Methyl-2-oxobutanoic acid + L-Glutamate (R01214, EC 2.6.1.42). Catalysed by branched-chain amino acid aminotransferase: S70_11590.
Step 6: New starting compound: 2-Oxobutanoate => (S)-2-Aceto-2-hydroxybutanoate. Pyruvate + 2-Oxobutanoate <=> (S)-2-Aceto-2-hydroxybutanoate + CO2 (R08648, EC 2.2.1.6). Catalysed by acetolactate synthase I/II/III large subunit: S70_03925, S70_07870, S70_11580, S70_18980; acetolactate synthase I/III small subunit: ilvH, S70_07865; acetolactate synthase II small subunit: ilvM.
Step 7: (S)-2-Aceto-2-hydroxybutanoate <=> (R)-3-Hydroxy-3-methyl-2-oxopentanoate (R05069, EC 1.1.1.86). Catalysed by ketol-acid reductoisomerase: S70_11610.
Step 8: (R)-3-Hydroxy-3-methyl-2-oxopentanoate => (R)-2,3-Dihydroxy-3-methylpentanoate. (R)-2,3-Dihydroxy-3-methylpentanoate + NADP+ <=> (R)-3-Hydroxy-3-methyl-2-oxopentanoate + NADPH + H+ (R05068, EC 1.1.1.86). Catalysed by ketol-acid reductoisomerase: S70_11610.
Step 9: (R)-2,3-Dihydroxy-3-methylpentanoate => (S)-3-Methyl-2-oxopentanoic acid. (R)-2,3-Dihydroxy-3-methylpentanoate <=> (S)-3-Methyl-2-oxopentanoic acid + H2O (R05070, EC 4.2.1.9). Catalysed by dihydroxy-acid dehydratase: S70_11595.
Step 10: (S)-3-Methyl-2-oxopentanoic acid <=> L-Isoleucine. L-Isoleucine + 2-Oxoglutarate <=> (S)-3-Methyl-2-oxopentanoic acid + L-Glutamate (R02199, EC 2.6.1.42). Catalysed by branched-chain amino acid aminotransferase: S70_11590.

Lysine biosynthesis, succinyl-DAP pathway, aspartate => lysine (module M00016, complete in this genome)
Step 1: L-Aspartate => 4-Phospho-L-aspartate. ATP + L-Aspartate <=> ADP + 4-Phospho-L-aspartate (R00480, EC 2.7.2.4). Catalysed by aspartate kinase: S70_08405; bifunctional aspartokinase / homoserine dehydrogenase 1: thrA (S70_07295); bifunctional aspartokinase / homoserine dehydrogenase 2: metL (S70_11210).
Step 2: 4-Phospho-L-aspartate => L-Aspartate 4-semialdehyde. L-Aspartate 4-semialdehyde + Orthophosphate + NADP+ <=> 4-Phospho-L-aspartate + NADPH + H+ (R02291, EC 1.2.1.11). Catalysed by aspartate-semialdehyde dehydrogenase: S70_10460.
Step 3: L-Aspartate 4-semialdehyde => (2S,4S)-4-Hydroxy-2,3,4,5-tetrahydrodipicolinate. L-Aspartate 4-semialdehyde + Pyruvate <=> (2S,4S)-4-Hydroxy-2,3,4,5-tetrahydrodipicolinate + H2O (R10147, EC 4.3.3.7). Catalysed by 4-hydroxy-tetrahydrodipicolinate synthase: S70_01170, S70_20140.
Step 4: (2S,4S)-4-Hydroxy-2,3,4,5-tetrahydrodipicolinate => 2,3,4,5-Tetrahydrodipicolinate. 2,3,4,5-Tetrahydrodipicolinate + NAD+ + H2O <=> (2S,4S)-4-Hydroxy-2,3,4,5-tetrahydrodipicolinate + NADH + H+ (R04198, EC 1.17.1.8). Catalysed by 4-hydroxy-tetrahydrodipicolinate reductase: S70_07075. Alternatively: 2,3,4,5-Tetrahydrodipicolinate + NADP+ + H2O <=> (2S,4S)-4-Hydroxy-2,3,4,5-tetrahydrodipicolinate + NADPH + H+ (R04199, EC 1.17.1.8). Catalysed by 4-hydroxy-tetrahydrodipicolinate reductase: S70_07075.
Step 5: 2,3,4,5-Tetrahydrodipicolinate => N-Succinyl-2-L-amino-6-oxoheptanedioate. Succinyl-CoA + 2,3,4,5-Tetrahydrodipicolinate + H2O <=> CoA + N-Succinyl-2-L-amino-6-oxoheptanedioate (R04365, EC 2.3.1.117). Catalysed by 2,3,4,5-tetrahydropyridine-2,6-dicarboxylate N-succinyltransferase: dapD (S70_15000).
Step 6: N-Succinyl-2-L-amino-6-oxoheptanedioate => N-Succinyl-LL-2,6-diaminoheptanedioate. N-Succinyl-LL-2,6-diaminoheptanedioate + 2-Oxoglutarate <=> N-Succinyl-2-L-amino-6-oxoheptanedioate + L-Glutamate (R04475, EC 2.6.1.17). Catalysed by acetylornithine/N-succinyldiaminopimelate aminotransferase: argD (S70_08780).
Step 7: N-Succinyl-LL-2,6-diaminoheptanedioate => LL-2,6-Diaminoheptanedioate. N-Succinyl-LL-2,6-diaminoheptanedioate + H2O <=> Succinate + LL-2,6-Diaminoheptanedioate (R02734, EC 3.5.1.18). Catalysed by succinyl-diaminopimelate desuccinylase: S70_01085.
Step 8: LL-2,6-Diaminoheptanedioate <=> meso-2,6-Diaminoheptanedioate (R02735, EC 5.1.1.7). Catalysed by diaminopimelate epimerase: S70_11750.
Step 9: meso-2,6-Diaminoheptanedioate => L-Lysine. meso-2,6-Diaminoheptanedioate <=> L-Lysine + CO2 (R00451, EC 4.1.1.20). Catalysed by diaminopimelate decarboxylase: S70_06005, S70_10360.

Methionine biosynthesis, aspartate => homoserine => methionine (module M00017, complete in this genome)
Step 1: L-Aspartate => 4-Phospho-L-aspartate. Reaction R00480 (S70_08405, thrA, metL), as in step 1 of module M00016.
Step 2: 4-Phospho-L-aspartate => L-Aspartate 4-semialdehyde. Reaction R02291 (S70_10460), as in step 2 of module M00016.
Step 3: L-Aspartate 4-semialdehyde => L-Homoserine. L-Homoserine + NAD+ <=> L-Aspartate 4-semialdehyde + NADH + H+ (R01773, EC 1.1.1.3). Catalysed by bifunctional aspartokinase / homoserine dehydrogenase 1: thrA; bifunctional aspartokinase / homoserine dehydrogenase 2: metL. Alternatively: L-Homoserine + NADP+ <=> L-Aspartate 4-semialdehyde + NADPH + H+ (R01775, EC 1.1.1.3). Catalysed by bifunctional aspartokinase / homoserine dehydrogenase 1: thrA; bifunctional aspartokinase / homoserine dehydrogenase 2: metL.
Step 4: L-Homoserine => O-Succinyl-L-homoserine. Succinyl-CoA + L-Homoserine <=> CoA + O-Succinyl-L-homoserine (R01777, EC 2.3.1.46). Catalysed by homoserine O-succinyltransferase/O-acetyltransferase: S70_08480.
Step 5: O-Succinyl-L-homoserine => L-Cystathionine. O-Succinyl-L-homoserine + L-Cysteine <=> L-Cystathionine + Succinate (R03260, EC 2.5.1.48). Catalysed by cystathionine gamma-synthase: S70_11205.
Step 6: From the product of step 3: L-Homoserine => O-Phospho-L-homoserine. ATP + L-Homoserine <=> ADP + O-Phospho-L-homoserine (R01771, EC 2.7.1.39). Catalysed by homoserine kinase: S70_07290.
Step 7: O-Phospho-L-homoserine => L-Cystathionine. Reaction R13363. No gene is listed for this step.
Step 8: L-Cystathionine => L-Homocysteine. L-Cystathionine + H2O <=> L-Homocysteine + Ammonia + Pyruvate (R01286, EC 4.4.1.13). Catalysed by cysteine-S-conjugate beta-lyase: S70_07045.
Step 9: L-Homocysteine => L-Methionine. 5-Methyltetrahydrofolate + L-Homocysteine <=> Tetrahydrofolate + L-Methionine (R00946, EC 2.1.1.13). Catalysed by 5-methyltetrahydrofolate--homocysteine methyltransferase: metH (S70_08425). Alternatively: 5-Methyltetrahydropteroyltri-L-glutamate + L-Homocysteine <=> Tetrahydropteroyltri-L-glutamate + L-Methionine (R04405, EC 2.1.1.14). Catalysed by 5-methyltetrahydropteroyltriglutamate--homocysteine methyltransferase: S70_07815.

Histidine biosynthesis, PRPP => histidine (module M00026, complete in this genome)
Step 1: 5-Phospho-alpha-D-ribose 1-diphosphate => 1-(5-Phospho-D-ribosyl)-ATP. 1-(5-Phospho-D-ribosyl)-ATP + Diphosphate <=> ATP + 5-Phospho-alpha-D-ribose 1-diphosphate (R01071, EC 2.4.2.17). Catalysed by ATP phosphoribosyltransferase: hisG (S70_16340).
Step 2: 1-(5-Phospho-D-ribosyl)-ATP => Phosphoribosyl-AMP. 1-(5-Phospho-D-ribosyl)-ATP + H2O <=> Phosphoribosyl-AMP + Diphosphate (R04035, EC 3.6.1.31). Catalysed by phosphoribosyl-AMP cyclohydrolase / phosphoribosyl-ATP pyrophosphohydrolase: S70_16305.
Step 3: Phosphoribosyl-AMP => 5-(5-Phospho-D-ribosylaminoformimino)-1-(5-phosphoribosyl)-imidazole-4-carboxamide. Phosphoribosyl-AMP + H2O <=> 5-(5-Phospho-D-ribosylaminoformimino)-1-(5-phosphoribosyl)-imidazole-4-carboxamide (R04037, EC 3.5.4.19). Catalysed by phosphoribosyl-AMP cyclohydrolase / phosphoribosyl-ATP pyrophosphohydrolase: S70_16305.
Step 4: 5-(5-Phospho-D-ribosylaminoformimino)-1-(5-phosphoribosyl)-imidazole-4-carboxamide <=> N-(5'-Phospho-D-1'-ribulosylformimino)-5-amino-1-(5''-phospho-D-ribosyl)-4-imidazolecarboxamide (R04640, EC 5.3.1.16). Catalysed by phosphoribosylformimino-5-aminoimidazole carboxamide ribotide isomerase: S70_16315.
Step 5: N-(5'-Phospho-D-1'-ribulosylformimino)-5-amino-1-(5''-phospho-D-ribosyl)-4-imidazolecarboxamide => D-erythro-1-(Imidazol-4-yl)glycerol 3-phosphate. N-(5'-Phospho-D-1'-ribulosylformimino)-5-amino-1-(5''-phospho-D-ribosyl)-4-imidazolecarboxamide + L-Glutamine <=> D-erythro-1-(Imidazol-4-yl)glycerol 3-phosphate + 1-(5'-Phosphoribosyl)-5-amino-4-imidazolecarboxamide + L-Glutamate (R04558, EC 4.3.2.10). Catalysed by imidazole glycerol-phosphate synthase subunit HisF: S70_16310; imidazole glycerol-phosphate synthase subunit HisH: hisH (S70_16320).
Step 6: D-erythro-1-(Imidazol-4-yl)glycerol 3-phosphate => 3-(Imidazol-4-yl)-2-oxopropyl phosphate. D-erythro-1-(Imidazol-4-yl)glycerol 3-phosphate <=> 3-(Imidazol-4-yl)-2-oxopropyl phosphate + H2O (R03457, EC 4.2.1.19). Catalysed by imidazoleglycerol-phosphate dehydratase / histidinol-phosphatase: S70_16325.
Step 7: 3-(Imidazol-4-yl)-2-oxopropyl phosphate => L-Histidinol phosphate. L-Histidinol phosphate + 2-Oxoglutarate <=> 3-(Imidazol-4-yl)-2-oxopropyl phosphate + L-Glutamate (R03243, EC 2.6.1.9). Catalysed by histidinol-phosphate aminotransferase: S70_01380, S70_16330.
Step 8: L-Histidinol phosphate => L-Histidinol. L-Histidinol phosphate + H2O <=> L-Histidinol + Orthophosphate (R03013, EC 3.1.3.15). Catalysed by imidazoleglycerol-phosphate dehydratase / histidinol-phosphatase: S70_16325; histidinol-phosphatase: S70_07970.
Step 9: L-Histidinol => L-Histidinal. L-Histidinol + NAD+ <=> L-Histidinal + NADH + H+ (R03012, EC 1.1.1.23). Catalysed by histidinol dehydrogenase: S70_16335.
Step 10: L-Histidinal => L-Histidine. L-Histidinal + H2O + NAD+ <=> L-Histidine + NADH + H+ (R01163, EC 1.1.1.23). Catalysed by histidinol dehydrogenase: S70_16335.

Shikimate pathway, phosphoenolpyruvate + erythrose-4P => chorismate (module M00022, complete in this genome)
Step 1: Phosphoenolpyruvate + D-Erythrose 4-phosphate => 2-Dehydro-3-deoxy-D-arabino-heptonate 7-phosphate. Phosphoenolpyruvate + D-Erythrose 4-phosphate + H2O <=> 2-Dehydro-3-deoxy-D-arabino-heptonate 7-phosphate + Orthophosphate (R01826, EC 2.5.1.54). Catalysed by 3-deoxy-7-phosphoheptulonate synthase: S70_05800, S70_15860, S70_19460.
Step 2: 2-Dehydro-3-deoxy-D-arabino-heptonate 7-phosphate => 3-Dehydroquinate. 2-Dehydro-3-deoxy-D-arabino-heptonate 7-phosphate <=> 3-Dehydroquinate + Orthophosphate (R03083, EC 4.2.3.4). Catalysed by 3-dehydroquinate synthase: aroB (S70_10085).
Step 3: 3-Dehydroquinate => 3-Dehydroshikimate. 3-Dehydroquinate <=> 3-Dehydroshikimate + H2O (R03084, EC 4.2.1.10). Catalysed by 3-dehydroquinate dehydratase II: S70_13940.
Step 4: 3-Dehydroshikimate => Shikimate. Shikimate + NADP+ <=> 3-Dehydroshikimate + NADPH + H+ (R02413, EC 1.1.1.25). Catalysed by shikimate dehydrogenase: aroE (S70_11540).
Step 5: Shikimate => Shikimate 3-phosphate. ATP + Shikimate <=> ADP + Shikimate 3-phosphate (R02412, EC 2.7.1.71). Catalysed by shikimate kinase: aroL (S70_05880), aroK (S70_10080).
Step 6: Shikimate 3-phosphate => 5-O-(1-Carboxyvinyl)-3-phosphoshikimate. Phosphoenolpyruvate + Shikimate 3-phosphate <=> Orthophosphate + 5-O-(1-Carboxyvinyl)-3-phosphoshikimate (R03460, EC 2.5.1.19). Catalysed by 3-phosphoshikimate 1-carboxyvinyltransferase: S70_17115.
Step 7: 5-O-(1-Carboxyvinyl)-3-phosphoshikimate => Chorismate. 5-O-(1-Carboxyvinyl)-3-phosphoshikimate <=> Chorismate + Orthophosphate (R01714, EC 4.2.3.5). Catalysed by chorismate synthase: S70_02630.

Tryptophan biosynthesis, chorismate => tryptophan (module M00023, complete in this genome)
Step 1: Chorismate => Anthranilate. Chorismate + Ammonia <=> Anthranilate + Pyruvate + H2O (R00985, EC 4.1.3.27). Catalysed by anthranilate synthase component I: S70_00520; anthranilate synthase component II: S70_00525. Alternatively: Chorismate + L-Glutamine <=> Anthranilate + Pyruvate + L-Glutamate (R00986, EC 4.1.3.27). Catalysed by anthranilate synthase component I: S70_00520; anthranilate synthase component II: S70_00525.
Step 2: Anthranilate => N-(5-Phospho-D-ribosyl)anthranilate. N-(5-Phospho-D-ribosyl)anthranilate + Diphosphate <=> Anthranilate + 5-Phospho-alpha-D-ribose 1-diphosphate (R01073, EC 2.4.2.18). Catalysed by anthranilate phosphoribosyltransferase: S70_00530.
Step 3: N-(5-Phospho-D-ribosyl)anthranilate <=> 1-(2-Carboxyphenylamino)-1-deoxy-D-ribulose 5-phosphate (R03509, EC 5.3.1.24). Catalysed by indole-3-glycerol phosphate synthase / phosphoribosylanthranilate isomerase: S70_00535.
Step 4: 1-(2-Carboxyphenylamino)-1-deoxy-D-ribulose 5-phosphate => Indoleglycerol phosphate. 1-(2-Carboxyphenylamino)-1-deoxy-D-ribulose 5-phosphate <=> Indoleglycerol phosphate + CO2 + H2O (R03508, EC 4.1.1.48). Catalysed by indole-3-glycerol phosphate synthase / phosphoribosylanthranilate isomerase: S70_00535.
Step 5: Indoleglycerol phosphate => L-Tryptophan. L-Serine + Indoleglycerol phosphate <=> L-Tryptophan + D-Glyceraldehyde 3-phosphate + H2O (R02722, EC 4.2.1.20). Catalysed by tryptophan synthase alpha chain: S70_00545; tryptophan synthase beta chain: S70_00540.

Glycolysis, core module involving three-carbon compounds (module M00002, complete in this genome)
Step 1: Glycerone phosphate <=> D-Glyceraldehyde 3-phosphate. D-Glyceraldehyde 3-phosphate <=> Glycerone phosphate (R01015, EC 5.3.1.1). Catalysed by triosephosphate isomerase (TIM): S70_11055.
Step 2: D-Glyceraldehyde 3-phosphate <=> 3-Phospho-D-glyceroyl phosphate. D-Glyceraldehyde 3-phosphate + Orthophosphate + NAD+ <=> 3-Phospho-D-glyceroyl phosphate + NADH + H+ (R01061, EC 1.2.1.12). Catalysed by glyceraldehyde 3-phosphate dehydrogenase (phosphorylating): S70_00740.
Step 3: 3-Phospho-D-glyceroyl phosphate <=> 3-Phospho-D-glycerate. ATP + 3-Phospho-D-glycerate <=> ADP + 3-Phospho-D-glyceroyl phosphate (R01512, EC 2.7.2.3). Catalysed by phosphoglycerate kinase: pgk (S70_06600).
Step 4: 3-Phospho-D-glycerate <=> 2-Phospho-D-glycerate. 2-Phospho-D-glycerate <=> 3-Phospho-D-glycerate (R01518, EC 5.4.2.11). Catalysed by 2,3-bisphosphoglycerate-dependent phosphoglycerate mutase: gpmA (S70_15870); 2,3-bisphosphoglycerate-dependent phosphoglycerate mutase: S70_07315.
Step 5: 2-Phospho-D-glycerate <=> Phosphoenolpyruvate. 2-Phospho-D-glycerate <=> Phosphoenolpyruvate + H2O (R00658, EC 4.2.1.11). Catalysed by enolase 1/2/3: eno (S70_05010).
Step 6: Phosphoenolpyruvate => Pyruvate. ATP + Pyruvate <=> ADP + Phosphoenolpyruvate (R00200, EC 2.7.1.40). Catalysed by pyruvate kinase: S70_19535, S70_20325.

Ornithine biosynthesis, glutamate => ornithine (module M00028, complete in this genome)
Step 1: L-Glutamate => N-Acetyl-L-glutamate. Acetyl-CoA + L-Glutamate <=> CoA + N-Acetyl-L-glutamate (R00259, EC 2.3.1.1). Catalysed by amino-acid N-acetyltransferase: S70_14910.
Step 2: N-Acetyl-L-glutamate => N-Acetyl-L-glutamate 5-phosphate. ATP + N-Acetyl-L-glutamate <=> ADP + N-Acetyl-L-glutamate 5-phosphate (R02649, EC 2.7.2.8). Catalysed by acetylglutamate kinase: S70_11250.
Step 3: N-Acetyl-L-glutamate 5-phosphate => N-Acetyl-L-glutamate 5-semialdehyde. N-Acetyl-L-glutamate 5-semialdehyde + Orthophosphate + NADP+ <=> N-Acetyl-L-glutamate 5-phosphate + NADPH + H+ (R03443, EC 1.2.1.38). Catalysed by N-acetyl-gamma-glutamyl-phosphate reductase: argC (S70_11245).
Step 4: N-Acetyl-L-glutamate 5-semialdehyde => N-Acetylornithine. N-Acetylornithine + 2-Oxoglutarate <=> N-Acetyl-L-glutamate 5-semialdehyde + L-Glutamate (R02283, EC 2.6.1.11). Catalysed by acetylornithine/N-succinyldiaminopimelate aminotransferase: argD.
Step 5: N-Acetylornithine => L-Ornithine. N-Acetylornithine + H2O <=> Acetate + L-Ornithine (R00669, EC 3.5.1.16). Catalysed by acetylornithine deacetylase: S70_11240.

Pentose phosphate pathway, non-oxidative phase, fructose-6P => ribose-5P (module M00007, complete in this genome)
Step 1: D-Fructose 6-phosphate + D-Glyceraldehyde 3-phosphate <=> D-Erythrose 4-phosphate + D-Xylulose 5-phosphate (R01067, EC 2.2.1.1). Catalysed by transketolase: S70_06610, S70_13240.
Step 2: D-Erythrose 4-phosphate + D-Fructose 6-phosphate <=> Sedoheptulose 7-phosphate + D-Glyceraldehyde 3-phosphate. Sedoheptulose 7-phosphate + D-Glyceraldehyde 3-phosphate <=> D-Erythrose 4-phosphate + D-Fructose 6-phosphate (R08575, EC 2.2.1.2). Catalysed by transaldolase: S70_07255.
Step 3: Sedoheptulose 7-phosphate + D-Glyceraldehyde 3-phosphate <=> D-Ribose 5-phosphate + D-Xylulose 5-phosphate (R01641, EC 2.2.1.1). Catalysed by transketolase: S70_06610, S70_13240.
Step 4: D-Xylulose 5-phosphate <=> D-Ribulose 5-phosphate. D-Ribulose 5-phosphate <=> D-Xylulose 5-phosphate (R01529, EC 5.1.3.1). Catalysed by ribulose-phosphate 3-epimerase: S70_10100.
Step 5: D-Ribulose 5-phosphate <=> D-Ribose 5-phosphate. D-Ribose 5-phosphate <=> D-Ribulose 5-phosphate (R01056, EC 5.3.1.6). Catalysed by ribose 5-phosphate isomerase A: S70_03645; ribose 5-phosphate isomerase B: S70_13245.

Serine biosynthesis, glycerate-3P => serine (module M00020, complete in this genome)
Step 1: 3-Phospho-D-glycerate <=> 3-Phosphonooxypyruvate. 3-Phospho-D-glycerate + NAD+ <=> 3-Phosphonooxypyruvate + NADH + H+ (R01513, EC 1.1.1.95). Catalysed by D-3-phosphoglycerate dehydrogenase / 2-oxoglutarate reductase: S70_03635, S70_09970.
Step 2: 3-Phosphonooxypyruvate <=> O-Phospho-L-serine. O-Phospho-L-serine + 2-Oxoglutarate <=> 3-Phosphonooxypyruvate + L-Glutamate (R04173, EC 2.6.1.52). Catalysed by phosphoserine aminotransferase: S70_17110.
Step 3: O-Phospho-L-serine => L-Serine. O-Phospho-L-serine + H2O <=> L-Serine + Orthophosphate (R00582, EC 3.1.3.3). Catalysed by phosphoserine phosphatase: serB (S70_07360).

Phenylalanine biosynthesis, chorismate => phenylpyruvate => phenylalanine (module M00024, complete in this genome)
Step 1: Chorismate <=> Prephenate (R01715, EC 5.4.99.5). Catalysed by chorismate mutase / prephenate dehydratase: pheA (S70_05785); chorismate mutase / prephenate dehydrogenase: tyrA (S70_05795).
Step 2: Prephenate => Phenylpyruvate. Prephenate <=> Phenylpyruvate + H2O + CO2 (R01373, EC 4.2.1.51). Catalysed by chorismate mutase / prephenate dehydratase: pheA.
Step 3: Phenylpyruvate => L-Phenylalanine. L-Phenylalanine + 2-Oxoglutarate <=> Phenylpyruvate + L-Glutamate (R00694, EC 2.6.1.1, 2.6.1.57, 2.6.1.9). Catalysed by aspartate aminotransferase: S70_17215; histidinol-phosphate aminotransferase: S70_01380, S70_16330; aromatic-amino-acid transaminase: S70_07945.

Tyrosine biosynthesis, chorismate => HPP => tyrosine (module M00025, complete in this genome)
Step 1: Chorismate => Prephenate. Reaction R01715 (pheA, tyrA), as in step 1 of module M00024.
Step 2: Prephenate => 3-(4-Hydroxyphenyl)pyruvate. Prephenate + NAD+ <=> 3-(4-Hydroxyphenyl)pyruvate + CO2 + NADH + H+ (R01728, EC 1.3.1.12). Catalysed by chorismate mutase / prephenate dehydrogenase: tyrA.
Step 3: 3-(4-Hydroxyphenyl)pyruvate => L-Tyrosine. L-Tyrosine + 2-Oxoglutarate <=> 3-(4-Hydroxyphenyl)pyruvate + L-Glutamate (R00734, EC 2.6.1.1, 2.6.1.57, 2.6.1.9). Catalysed by aspartate aminotransferase: S70_17215; histidinol-phosphate aminotransferase: S70_01380, S70_16330; aromatic-amino-acid transaminase: S70_07945.

Citrate cycle, first carbon oxidation, oxaloacetate => 2-oxoglutarate (module M00010, complete in this genome)
Step 1: Oxaloacetate + Acetyl-CoA => Citrate. Citrate + CoA <=> Acetyl-CoA + H2O + Oxaloacetate (R00351, EC 2.3.3.1, 2.3.3.5). Catalysed by citrate synthase: gltA (S70_15735); 2-methylcitrate synthase: S70_03425.
Step 2: Citrate => Isocitrate. Citrate <=> cis-Aconitate + H2O (R01325, EC 4.2.1.3). Catalysed by aconitate hydratase 2 / 2-methylisocitrate dehydratase: S70_03740; aconitate hydratase A / 2-methylisocitrate dehydratase: S70_00450. Then: Isocitrate <=> cis-Aconitate + H2O (R01900, EC 4.2.1.3). Catalysed by aconitate hydratase 2 / 2-methylisocitrate dehydratase: S70_03740; aconitate hydratase A / 2-methylisocitrate dehydratase: S70_00450. Alternatively: Citrate <=> Isocitrate (R01324, EC 4.2.1.3). Catalysed by aconitate hydratase 2 / 2-methylisocitrate dehydratase: S70_03740; aconitate hydratase A / 2-methylisocitrate dehydratase: S70_00450.
Step 3: Isocitrate => 2-Oxoglutarate. Isocitrate + NADP+ <=> Oxalosuccinate + NADPH + H+ (R01899, EC 1.1.1.42). Catalysed by isocitrate dehydrogenase: S70_01440. Then: Oxalosuccinate <=> 2-Oxoglutarate + CO2 (R00268, EC 1.1.1.42). Catalysed by isocitrate dehydrogenase: S70_01440. Alternatively: Isocitrate + NADP+ <=> 2-Oxoglutarate + CO2 + NADPH + H+ (R00267, EC 1.1.1.42). Catalysed by isocitrate dehydrogenase: S70_01440.

Proline biosynthesis, glutamate => proline (module M00015, complete in this genome)
Step 1: L-Glutamate => L-Glutamyl 5-phosphate. ATP + L-Glutamate <=> ADP + L-Glutamyl 5-phosphate (R00239, EC 2.7.2.11). Catalysed by glutamate 5-kinase: S70_05890.
Step 2: L-Glutamyl 5-phosphate => L-Glutamate 5-semialdehyde. L-Glutamate 5-semialdehyde + Orthophosphate + NADP+ <=> L-Glutamyl 5-phosphate + NADPH + H+ (R03313, EC 1.2.1.41). Catalysed by glutamate-5-semialdehyde dehydrogenase: proA (S70_05885).
Step 3: L-Glutamate 5-semialdehyde => (S)-1-Pyrroline-5-carboxylate. L-Glutamate 5-semialdehyde <=> (S)-1-Pyrroline-5-carboxylate + H2O (R03314). Non-enzymatic.
Step 4: (S)-1-Pyrroline-5-carboxylate => L-Proline. L-Proline + NADP+ <=> (S)-1-Pyrroline-5-carboxylate + NADPH + H+ (R01251, EC 1.5.1.2). Catalysed by pyrroline-5-carboxylate reductase: S70_06060.

Arginine biosynthesis, ornithine => arginine (module M00844, complete in this genome)
Step 1: Carbamoyl phosphate + L-Ornithine => L-Citrulline. Carbamoyl phosphate + L-Ornithine <=> Orthophosphate + L-Citrulline (R01398, EC 2.1.3.3). Catalysed by ornithine carbamoyltransferase: S70_12390.
Step 2: L-Citrulline + L-Aspartate => N-(L-Arginino)succinate. ATP + L-Citrulline + L-Aspartate <=> AMP + Diphosphate + N-(L-Arginino)succinate (R01954, EC 6.3.4.5). Catalysed by argininosuccinate synthase: S70_11255.
Step 3: N-(L-Arginino)succinate => L-Arginine + Fumarate. N-(L-Arginino)succinate <=> Fumarate + L-Arginine (R01086, EC 4.3.2.1). Catalysed by argininosuccinate lyase: S70_11260.

Cysteine biosynthesis, serine => cysteine (module M00021, complete in this genome)
Step 1: L-Serine => O-Acetyl-L-serine. L-Serine + Acetyl-CoA <=> O-Acetyl-L-serine + CoA (R00586, EC 2.3.1.30). Catalysed by serine O-acetyltransferase: cysE (S70_10900).
Step 2: O-Acetyl-L-serine + Hydrogen sulfide => L-Cysteine. O-Acetyl-L-serine + Hydrogen sulfide <=> L-Cysteine + Acetate (R00897, EC 2.5.1.47). Catalysed by cysteine synthase: S70_02825.

Isoleucine biosynthesis, pyruvate => 2-oxobutanoate (module M00535, partly present)
Step 1: Pyruvate => (R)-2-Methylmalate. Reaction R07399. No gene is listed for this step.
Step 2: (R)-2-Methylmalate => 2-Methylmaleate. (R)-2-Methylmalate <=> 2-Methylmaleate + H2O (R03896, EC 4.2.1.35). Catalysed by 3-isopropylmalate/(R)-2-methylmalate dehydratase large subunit: S70_03950; 3-isopropylmalate/(R)-2-methylmalate dehydratase small subunit: leuD (S70_03955).
Step 3: 2-Methylmaleate => D-erythro-3-Methylmalate. 2-Methylmaleate + H2O <=> D-erythro-3-Methylmalate (R03898, EC 4.2.1.35). Catalysed by 3-isopropylmalate/(R)-2-methylmalate dehydratase large subunit: S70_03950; 3-isopropylmalate/(R)-2-methylmalate dehydratase small subunit: leuD.
Step 4: D-erythro-3-Methylmalate => 2-Oxobutanoate. 2-Oxobutanoate + CO2 + NADH + H+ <=> D-erythro-3-Methylmalate + NAD+ (R00994, EC 1.1.1.85). Catalysed by 3-isopropylmalate dehydrogenase: S70_03945.

Cysteine biosynthesis, methionine => cysteine (module M00609, partly present)
Step 1: L-Methionine => S-Adenosyl-L-methionine. Orthophosphate + Diphosphate + S-Adenosyl-L-methionine <=> ATP + L-Methionine + H2O (R00177, EC 2.5.1.6). Catalysed by S-adenosylmethionine synthetase: S70_04010.
Step 2: S-Adenosyl-L-methionine => S-Adenosyl-L-homocysteine. Reaction R10404. No gene is listed for this step.
Step 3: S-Adenosyl-L-homocysteine => S-Ribosyl-L-homocysteine. S-Adenosyl-L-homocysteine + H2O <=> S-Ribosyl-L-homocysteine + Adenine (R00194, EC 3.2.2.9). Catalysed by adenosylhomocysteine nucleosidase: S70_05050.
Step 4: S-Ribosyl-L-homocysteine => L-Homocysteine. S-Ribosyl-L-homocysteine <=> (S)-4,5-Dihydroxypentane-2,3-dione + L-Homocysteine (R01291, EC 4.4.1.21). Catalysed by S-ribosylhomocysteine lyase: S70_05840.
Step 5: L-Homocysteine => L-Cystathionine. Reaction R10305. No gene is listed for this step.
Step 6: L-Cystathionine => L-Cysteine. Reaction R01001. No gene is listed for this step.

Formaldehyde assimilation, ribulose monophosphate pathway (module M00345, partly present)
Step 1: D-Ribulose 5-phosphate + Formaldehyde <=> D-arabino-Hex-3-ulose 6-phosphate. Reaction R05338. No gene is listed for this step.
Step 2: D-arabino-Hex-3-ulose 6-phosphate <=> D-Fructose 6-phosphate. Reaction R05339. No gene is listed for this step.
Step 3: D-Fructose 6-phosphate <=> D-Fructose 1,6-bisphosphate. ATP + D-Fructose 6-phosphate <=> ADP + D-Fructose 1,6-bisphosphate (R00756, EC 2.7.1.11). Catalysed by 6-phosphofructokinase 1: S70_11025.
Step 4: D-Fructose 1,6-bisphosphate <=> D-Glyceraldehyde 3-phosphate. D-Fructose 1,6-bisphosphate <=> Glycerone phosphate + D-Glyceraldehyde 3-phosphate (R01068, EC 4.1.2.13). Catalysed by fructose-bisphosphate aldolase, class II: S70_06595; fructose-bisphosphate aldolase, class I: S70_01295.

Further reactions
  N-Acetyl-L-citrulline => L-Citrulline. N-Acetyl-L-citrulline + H2O <=> Acetate + L-Citrulline (R09107, EC 3.5.1.16). Catalysed by acetylornithine deacetylase: S70_11240.
  L-2-Amino-6-oxoheptanedioate => meso-2,6-Diaminoheptanedioate. meso-2,6-Diaminoheptanedioate + NADP+ + H2O <=> L-2-Amino-6-oxoheptanedioate + Ammonia + NADPH + H+ (R02755, EC 1.4.1.16). Catalysed by diaminopimelate dehydrogenase: S70_05250.
  L-Threonine => 2-Oxobutanoate. L-Threonine <=> 2-Oxobutanoate + Ammonia (R00996, EC 4.3.1.19). Catalysed by threonine dehydratase: S70_11600.
  O-Phospho-L-homoserine => L-Threonine. O-Phospho-L-homoserine + H2O <=> L-Threonine + Orthophosphate (R01466, EC 4.2.3.1). Catalysed by threonine synthase: S70_07285.
  Prephenate => L-Arogenate. Oxaloacetate + L-Arogenate <=> L-Aspartate + Prephenate (R01731, EC 2.6.1.57). Catalysed by aromatic-amino-acid transaminase: S70_07945.
  L-Arogenate => L-Phenylalanine. L-Arogenate <=> L-Phenylalanine + H2O + CO2 (R00691, EC 4.2.1.51). Catalysed by chorismate mutase / prephenate dehydratase: pheA.
  L-Serine + L-Homocysteine => L-Cystathionine. L-Serine + L-Homocysteine <=> L-Cystathionine + H2O (R01290, EC 4.2.1.22). Catalysed by cystathionine beta-synthase: S70_10355.
  D-Ribose 5-phosphate => 5-Phospho-alpha-D-ribose 1-diphosphate. ATP + D-Ribose 5-phosphate <=> AMP + 5-Phospho-alpha-D-ribose 1-diphosphate (R01049, EC 2.7.6.1). Catalysed by ribose-phosphate pyrophosphokinase: S70_20050.
  3-Methyl-2-oxobutanoic acid => alpha-Isopropylmalate. alpha-Isopropylmalate + CoA <=> Acetyl-CoA + 3-Methyl-2-oxobutanoic acid + H2O (R01213, EC 2.3.3.13). Catalysed by 2-isopropylmalate synthase: S70_03940.
  alpha-Isopropylmalate => (2R,3S)-3-Isopropylmalate. (2R,3S)-3-Isopropylmalate <=> alpha-Isopropylmalate (R10170, EC 4.2.1.33). Catalysed by 3-isopropylmalate/(R)-2-methylmalate dehydratase large subunit: S70_03950; 3-isopropylmalate/(R)-2-methylmalate dehydratase small subunit: leuD.
  (2R,3S)-3-Isopropylmalate => 4-Methyl-2-oxopentanoate. (2R,3S)-3-Isopropylmalate + NAD+ <=> 4-Methyl-2-oxopentanoate + CO2 + NADH + H+ (R10052, EC 1.1.1.85). Catalysed by 3-isopropylmalate dehydrogenase: S70_03945.
  L-Aspartate <=> Oxaloacetate. L-Aspartate + 2-Oxoglutarate <=> Oxaloacetate + L-Glutamate (R00355, EC 2.6.1.1). Catalysed by aspartate aminotransferase: S70_17215.
  L-Aspartate => L-Asparagine. ATP + L-Aspartate + Ammonia <=> AMP + Diphosphate + L-Asparagine (R00483, EC 6.3.1.1). Catalysed by aspartate--ammonia ligase: S70_10255.
  L-Glutamate => L-Glutamine. ATP + L-Glutamate + Ammonia <=> ADP + Orthophosphate + L-Glutamine (R00253, EC 6.3.1.2). Catalysed by glutamine synthetase: glnA (S70_09120).
  L-Glutamine => L-Glutamate. 2 L-Glutamate + NADP+ <=> L-Glutamine + 2-Oxoglutarate + NADPH + H+ (R00114, EC 1.4.1.13). Catalysed by glutamate synthase (NADPH) large chain: gltB (S70_14175); glutamate synthase (NADPH) small chain: gltD (S70_14170).
  L-Threonine <=> Glycine. L-Threonine <=> Glycine + Acetaldehyde (R00751, EC 4.1.2.48). Catalysed by threonine aldolase: S70_21000.
  Glycine <=> L-Serine. 5,10-Methylenetetrahydrofolate + Glycine + H2O <=> Tetrahydrofolate + L-Serine (R00945, EC 2.1.2.1). Catalysed by glycine hydroxymethyltransferase: glyA (S70_03040).
  L-Serine => Pyruvate. L-Serine <=> Pyruvate + Ammonia (R00220, EC 4.3.1.17, 4.3.1.19). Catalysed by L-serine dehydratase: S70_00900, S70_16380; threonine dehydratase: S70_11600.
  2-Oxoglutarate <=> L-Glutamate. L-Alanine + 2-Oxoglutarate <=> Pyruvate + L-Glutamate (R00258, EC 2.6.1.2). Catalysed by alanine-synthesizing transaminase: S70_02410.
  (S)-1-Pyrroline-5-carboxylate => L-Proline. L-Proline + NAD+ <=> (S)-1-Pyrroline-5-carboxylate + NADH + H+ (R01248, EC 1.5.1.2). Catalysed by pyrroline-5-carboxylate reductase: S70_06060.
  O-Phospho-L-serine => L-Cysteine. O-Phospho-L-serine + Hydrogen sulfide <=> L-Cysteine + Orthophosphate (R07274, EC 2.5.1.47). Catalysed by cysteine synthase: S70_02825.
  O-Acetyl-L-serine => S-Sulfo-L-cysteine. O-Acetyl-L-serine + Thiosulfate <=> S-Sulfo-L-cysteine + Acetate (R03132, EC 2.5.1.144). Catalysed by S-sulfo-L-cysteine synthase (O-acetyl-L-serine-dependent): cysM (S70_02860).
  L-Histidinol => L-Histidine. L-Histidinol + 2 NAD+ + H2O <=> L-Histidine + 2 NADH + 2 H+ (R01158, EC 1.1.1.23). Catalysed by histidinol dehydrogenase: S70_16335.
  L-Leucine <=> 4-Methyl-2-oxopentanoate. L-Leucine + 2-Oxoglutarate <=> 4-Methyl-2-oxopentanoate + L-Glutamate (R01090, EC 2.6.1.42). Catalysed by branched-chain amino acid aminotransferase: S70_11590.

Modules complete in this genome
  Lysine biosynthesis, DAP dehydrogenase pathway, aspartate => lysine (M00526)
  Valine/isoleucine biosynthesis, pyruvate => valine / 2-oxobutanoate => isoleucine (M00019)
  Serine biosynthesis, glycerate-3P => serine (M00020)
  Cysteine biosynthesis, serine => cysteine (M00021)
  Shikimate pathway, phosphoenolpyruvate + erythrose-4P => chorismate (M00022)
  Tryptophan biosynthesis, chorismate => tryptophan (M00023)
  Phenylalanine biosynthesis, chorismate => phenylpyruvate => phenylalanine (M00024)
  Tyrosine biosynthesis, chorismate => HPP => tyrosine (M00025)
  Histidine biosynthesis, PRPP => histidine (M00026)
  Ornithine biosynthesis, glutamate => ornithine (M00028)
  Citrate cycle, first carbon oxidation, oxaloacetate => 2-oxoglutarate (M00010)
  Glycolysis, core module involving three-carbon compounds (M00002)
  PRPP biosynthesis, ribose-5P => PRPP (M00005)
  Pentose phosphate pathway, non-oxidative phase, fructose-6P => ribose-5P (M00007)
  Proline biosynthesis, glutamate => proline (M00015)
  Lysine biosynthesis, succinyl-DAP pathway, aspartate => lysine (M00016)
  Methionine biosynthesis, aspartate => homoserine => methionine (M00017)
  Threonine biosynthesis, aspartate => homoserine => threonine (M00018)
  Isoleucine biosynthesis, threonine => 2-oxobutanoate => isoleucine (M00570)
  Leucine biosynthesis, 2-oxoisovalerate => 2-oxoisocaproate (M00432)
  Arginine biosynthesis, ornithine => arginine (M00844)
